Generated by homology with MetaCyc database (JunGeng/Microbiota-D3): anhydromuropeptides recycling II
Organism: Edwardsiella tarda
5 reactions and 7 genes.

1. anhydro-N-acetylmuramoyl-L-alanine amidase;1,6-anhydro-N-acetylmuramoyl-L-alanine amidase, EC 3.5.1.28
   GlcNAc-1,6-anhMurNAc-L-Ala-gamma-D-Glu-DAP-D-Ala + H2O -> N-acetyl-beta-D-glucosamine-1,6-anhydro-N-acetyl-beta-D-muramate + L-alanyl-gamma-D-glutamyl-meso-2,6-diaminopimeloyl-D-alanine  (system)
   Genes: WP_005282708.1 or K8O98_RS12690

2. beta-N-acetylhexosaminidase;glcNAc-1,6-anhMurNAcaminidase, EC 3.2.1.52
   N-acetyl-beta-D-glucosamine-1,6-anhydro-N-acetyl-beta-D-muramate + H2O -> 1,6-anhydro-N-acetyl-beta-muramate + N-acetyl-beta-D-glucosamine  (system)
   Genes: nagZ

3. anhydro-N-acetylmuramic acid kinase, EC 2.7.1.170
   ATP + 1,6-anhydro-N-acetyl-beta-muramate + H2O -> ADP + N-acetyl-D-muramate 6-phosphate + H+  (system)
   Genes: anmK

4. peptidoglycan LD-carboxypeptidase;muramoyltetrapeptide carboxypeptidase;L,D-carboxypeptidase, EC 3.4.17.13
   L-alanyl-gamma-D-glutamyl-meso-2,6-diaminopimeloyl-D-alanine + H2O -> D-alanine + L-alanyl-gamma-D-glutamyl-meso-diaminopimelate  (system)
   Genes: mepS or K8O98_RS09875

5. UDP-N-acetylmuramate--L-alanyl-gamma-D-glutamyl-meso-2,6-diaminoheptandioate ligase;UDP-N-acetylmuramate:L-alanyl-gamma-D-glutamyl-meso-diaminopimelate ligase, EC 6.3.2.45
   ATP + L-alanyl-gamma-D-glutamyl-meso-diaminopimelate + UDP-N-acetyl-alpha-D-muramate -> ADP + H+ + phosphate + UDP-N-acetyl-alpha-D-muramoyl-L-alanyl-gamma-D-glutamyl-meso-2,6-diaminopimelate  (system)
   Genes: mpl